One subsystem of AGORA2 Escherichia coli KTE38, a genome-scale metabolic model of Escherichia coli KTE38, version 2.01: 4 reactions and 6 genes.

- Adenine + 5-Phospho-alpha-D-ribose 1-diphosphate => AMP + Diphosphate in the cytosol. Adenine Phosphoribosyltransferase (EC 2.4.2.7, 2.4.2.8), encoded by WG7_RS16475 or WP_001329649.1.
- Guanine + 5-Phospho-alpha-D-ribose 1-diphosphate => GMP + Diphosphate in the cytosol. Guanine Phosphoribosyltransferase (EC 2.4.2.22, 2.4.2.7, 2.4.2.8), encoded by WG7_RS24900 or WG7_RS17335.
- Hypoxanthine + 5-Phospho-alpha-D-ribose 1-diphosphate => IMP + Diphosphate in the cytosol. Hypoxanthine Phosphoribosyltransferase (Hypoxanthine) (EC 2.4.2.8), encoded by WG7_RS24900.
- 5-Phospho-alpha-D-ribose 1-diphosphate + uracil => Diphosphate + UMP in the cytosol. uracil phosphoribosyltransferase (EC 2.4.2.9), encoded by (WP_001295473.1 or WG7_RS04495) and unknown gene.

Subsystem: Nucleotide salvage pathway